Cardiolipin Biosynthesis CL(i-16:0/17:0/i-17:0/18:0) (PW323701)

Organism: Mus musculus
Category: Metabolic
Propagated by homology from PW239684

Summary:
Cardiolipin (CL) is an important component of the inner mitochondrial membrane where it constitutes about 20% of the total lipid composition. It is essential for the optimal function of numerous enzymes that are involved in mitochondrial energy metabolism (Wikipedia). Cardiolipin biosynthesis occurs mainly in the mitochondria, but there also exists an alternative synthesis route for CDP-diacylglycerol that takes place in the endoplasmic reticulum. This second route may supplement this pathway. All membrane-localized enzymes are coloured dark green in the image. First, dihydroxyacetone phosphate (or glycerone phosphate) from glycolysis is used by the cytosolic enzyme glycerol-3-phosphate dehydrogenase [NAD(+)] to synthesize sn-glycerol 3-phosphate. Second, the mitochondrial outer membrane enzyme glycerol-3-phosphate acyltransferase esterifies an acyl-group to the sn-1 position of sn-glycerol 3-phosphate to form 1-acyl-sn-glycerol 3-phosphate (lysophosphatidic acid or LPA). Third, the enzyme 1-acyl-sn-glycerol-3-phosphate acyltransferase converts LPA into phosphatidic acid (PA or 1,2-diacyl-sn-glycerol 3-phosphate) by esterifying an acyl-group to the sn-2 position of the glycerol backbone. PA is then transferred to the inner mitochondrial membrane to continue cardiolipin synthesis. Fourth, magnesium-dependent phosphatidate cytidylyltransferase catalyzes the conversion of PA into CDP-diacylglycerol. Fifth, CDP-diacylglycerol--glycerol-3-phosphate 3-phosphatidyltransferase synthesizes phosphatidylglycerophosphate (PGP). Sixth, phosphatidylglycerophosphatase and protein-tyrosine phosphatase dephosphorylates PGP to form phosphatidylglycerol (PG). Last, cardiolipin synthase catalyzes the synthesis of cardiolipin by transferring a phosphatidyl group from a second CDP-diacylglycerol to PG. It requires a divalent metal cation cofactor.

Reactions among these elements:
1. Dihydroxyacetone phosphate + NADH => Glycerol 3-phosphate + NAD; enzyme: Glycerol-3-phosphate dehydrogenase [NAD(+)], cytoplasmic (Gpd1)

Proteins:
Glycerol-3-phosphate dehydrogenase [NAD(+)], cytoplasmic (Gpd1, P13707); Glycerol-3-phosphate dehydrogenase [NAD(+)], cytoplasmic (Gpd1, Q5DTS5); 1-Acyl-sn-glycerol-3-phosphate acyltransferase epsilon (Agpat5, Q9D1E8); 1-acyl-sn-glycerol-3-phosphate acyltransferase epsilon (Agpat5, Q8CGN6); Phosphatidate cytidylyltransferase 2 (Cds2, Q99L43); Phosphatidate cytidylyltransferase 2 (Cds2, Q6NSU1); CDP-diacylglycerol--glycerol-3-phosphate 3-phosphatidyltransferase, mitochondrial (Pgs1, Q8BHF7); CDP-diacylglycerol--glycerol-3-phosphate 3-phosphatidyltransferase, mitochondrial (Pgs1, Q8R4R7); Phosphatidylglycerophosphatase and protein-tyrosine phosphatase 1 (Ptpmt1, Q66GT5); Phosphatidylglycerophosphatase and protein-tyrosine phosphatase 1 (Ptpmt1, Q9D622); Glycerol-3-phosphate acyltransferase; Cardiolipin synthase

Genes in the diagram:
Gpam, Crls1

Metabolites:
Coenzyme A; Cytidine monophosphate; Cytidine triphosphate; Dihydroxyacetone phosphate; Glycerol 3-phosphate; Heptadecanoyl-CoA; Hydrogen Ion; Isohexadecanoyl-CoA; NAD; NADH; PG(16:0/16:0); Phosphate; Pyrophosphate; Water